Oxidative Phosphorylation in an organism or community that the file does not name
Subsystem of iBWG_1329 (pascalaldo/bigg_models_data), a genome-scale metabolic model of an organism or community that the file does not name. It holds 46 reactions and 88 genes.
The model file names no subsystems; reactions are grouped by the subsystem or pathway that their identifiers have in BiGG, VMH, KEGG or MetaCyc, so a group may be only a fragment of its pathway.

reaction | equation | compartment | EC | gene rule | PMID
ATP synthase (four protons for one ATP) (periplasm) | ADP [cytosol] + 4 H+ [periplasm] + Phosphate [cytosol] <=> ATP [cytosol] + H2O [cytosol] + 3 H+ [cytosol] | several | 3.6.3.14 | ((BWG_3427 and BWG_3428 and BWG_3429) and (BWG_3422 and BWG_3423 and BWG_3424 and BWG_3425 and BWG_3426) and BWG_3430) or ((BWG_3427 and BWG_3428 and BWG_3429) and (BWG_3422 and BWG_3423 and BWG_3424 and BWG_3425 and BWG_3426)) | -
gamma-butyrobetainyl-CoA: carnitine CoA transferase | gamma-butyrobetainyl-CoA + L-Carnitine <=> L-Carnitinyl-CoA + gamma-butyrobetaine | cytosol | 2.8.3.21 | BWG_0036 | -
carnitine-CoA racemase | L-Carnitinyl-CoA <=> D-carnitinyl-CoA | cytosol | 5.1.1 | BWG_0034 | -
crotonobetainyl-CoA: carnitine CoA transferase | L-Carnitine + crotonobetainyl-CoA <=> L-Carnitinyl-CoA + crotonobetaine | cytosol | 2.8.3.21 | BWG_0036 | -
Carnityl-CoA dehydratse | L-Carnitinyl-CoA <=> crotonobetainyl-CoA + H2O | cytosol | 4.2.1.149 | BWG_0034 | -
Crotonobetaine-CoA Ligase | ATP + CoA + crotonobetaine => ADP + crotonobetainyl-CoA + Phosphate | cytosol | - | BWG_0035 | -
Carnitine-CoA Ligase | ATP + CoA + L-Carnitine => ADP + L-Carnitinyl-CoA + Phosphate | cytosol | - | BWG_0035 | -
D-Carnitine-CoA Ligase | ATP + CoA + D-Carnitine => ADP + D-carnitinyl-CoA + Phosphate | cytosol | - | BWG_0035 | -
cytochrome oxidase bd (ubiquinol-8: 2 protons) (periplasm) | 2 H+ [cytosol] + 0.5 O2 [cytosol] + Ubiquinol-8 [cytosol] => H2O [cytosol] + 2 H+ [periplasm] + Ubiquinone-8 [cytosol] | several | - | (BWG_0829 and BWG_0830) or (BWG_0591 and BWG_0592) | -
cytochrome oxidase bo3 (ubiquinol-8: 4 protons) (periplasm) | 4 H+ [cytosol] + 0.5 O2 [cytosol] + Ubiquinol-8 [cytosol] => H2O [cytosol] + 4 H+ [periplasm] + Ubiquinone-8 [cytosol] | several | - | BWG_0311 and BWG_0312 and BWG_0313 and BWG_0314 | -
formate dehydrogenase (quinone-8) (periplasm) | Formate [periplasm] + 2 H+ [cytosol] + Ubiquinone-8 [cytosol] => CO2 [periplasm] + H+ [periplasm] + Ubiquinol-8 [cytosol] | several | - | (BWG_3562 and BWG_3563 and BWG_1295) or (BWG_1295 and BWG_1296 and BWG_1297) | -
glycerol-3-phosphate dehydrogenase (ubiquinone-8) | Glycerol 3-phosphate + Ubiquinone-8 => Dihydroxyacetone phosphate + Ubiquinol-8 | cytosol | - | (BWG_2013 and BWG_2014 and BWG_2015) or BWG_3119 | -
Glucose dehydrogenase (ubiquinone-8 as acceptor) (periplasm) | D-Glucose [periplasm] + H2O [periplasm] + Ubiquinone-8 [cytosol] => D-Gluconate [periplasm] + H+ [periplasm] + Ubiquinol-8 [cytosol] | several | - | BWG_0117 or BWG_0690 | -
hydrogenase (ubiquinone-8: 2 protons) (periplasm) | H2 [cytosol] + 2 H+ [cytosol] + Ubiquinone-8 [cytosol] => 2 H+ [periplasm] + Ubiquinol-8 [cytosol] | several | - | (BWG_0823 and BWG_0824 and BWG_0825) or (BWG_2712 and BWG_2713 and BWG_2714 and BWG_2715) or (BWG_2455 and BWG_2456 and BWG_2251 and BWG_2458 and BWG_2459 and BWG_2460) | -
D-lactate dehydrogenase | D-Lactate + Ubiquinone-8 => Pyruvate + Ubiquinol-8 | cytosol | - | BWG_1917 | -
pyruvate oxidase | H2O + Pyruvate + Ubiquinone-8 => Acetate + CO2 + Ubiquinol-8 | cytosol | - | BWG_0724 | -
NADH dehydrogenase (ubiquinone-8 & 3 protons) (periplasm) | 4 H+ [cytosol] + NADH [cytosol] + Ubiquinone-8 [cytosol] => 3 H+ [periplasm] + NAD+ [cytosol] + Ubiquinol-8 [cytosol] | several | 1.6.5.3 | BWG_2050 and BWG_2051 and BWG_2052 and BWG_2053 and BWG_2054 and BWG_2055 and BWG_2056 and BWG_2057 and BWG_2058 and BWG_2059 and BWG_2060 and BWG_2061 and BWG_2062 | -
NADH dehydrogenase (ubiquinone-8 ) | H+ + NADH + Ubiquinone-8 => NAD+ + Ubiquinol-8 | cytosol | - | BWG_0957 | -
NADPH Quinone Reductase (Ubiquinone-8) | H+ + NADPH + Ubiquinone-8 => NADP+ + Ubiquinol-8 | cytosol | - | BWG_2741 | -
NAD transhydrogenase | NAD+ + NADPH => NADH + NADP+ | cytosol | 1.6.1.1, 1.6.1.2, 1.6.1.3 | BWG_3630 or (BWG_1417 and BWG_1418) | -
Nitrate reductase (Ubiquinol-8) (periplasm) | 2 H+ [cytosol] + Nitrate [cytosol] + Ubiquinol-8 [cytosol] => H2O [cytosol] + 2 H+ [periplasm] + Nitrite [cytosol] + Ubiquinone-8 [cytosol] | several | - | (BWG_1288 and BWG_1289 and BWG_1053 and BWG_1052) or (BWG_1052 and BWG_1053 and BWG_1054 and BWG_1055) | -
nitrite Reductase (NADH) | 5 H+ + 3 NADH + Nitrite => 2 H2O + 3 NAD+ + Ammonium | cytosol | 1.7.1.15, 1.7.1.4 | BWG_3057 and BWG_3058 | -
quinol monooxygenase (Ubiquinol-8) | 2 O2 + Ubiquinol-8 => 2 H+ + 2 Superoxide anion + Ubiquinone-8 | cytosol | - | BWG_2742 | -
succinate dehydrogenase (irreversible) | Ubiquinone-8 + Succinate => Fumarate + Ubiquinol-8 | cytosol | - | BWG_0580 and BWG_0581 and BWG_0582 and BWG_0583 | -
NAD(P) transhydrogenase (periplasm) | 2 H+ [periplasm] + NADH [cytosol] + NADP+ [cytosol] => 2 H+ [cytosol] + NAD+ [cytosol] + NADPH [cytosol] | several | 1.6.1.1 | BWG_1417 and BWG_1418 | -
thioredoxin reductase (NADPH) | H+ + NADPH + Oxidized thioredoxin => NADP+ + Reduced thioredoxin | cytosol | 1.6.4.5, 1.8.1.9 | (BWG_3464 and BWG_0740) or (BWG_0740 and BWG_2346) | -
cytochrome oxidase bd (menaquinol-8: 2 protons) (periplasm) | 2 H+ [cytosol] + Menaquinol 8 [cytosol] + 0.5 O2 [cytosol] => H2O [cytosol] + 2 H+ [periplasm] + Menaquinone 8 [cytosol] | several | - | BWG_0829 and BWG_0830 | -
Formate Dehydrogenase (menaquinone-8) (periplasm) | Formate [periplasm] + 2 H+ [cytosol] + Menaquinone 8 [cytosol] => CO2 [periplasm] + H+ [periplasm] + Menaquinol 8 [cytosol] | several | - | (BWG_1295 and BWG_1296 and BWG_1297) or (BWG_3562 and BWG_3563 and BWG_1295) | -
Dimethyl sulfoxide reductase (Menaquinol 8) | Dimethyl sulfoxide + Menaquinol 8 => Dimethyl sulfide + H2O + Menaquinone 8 | cytosol | - | BWG_1401 and BWG_1402 and BWG_1403 and BWG_1404 | -
glycerol-3-phosphate dehydrogenase (menaquinone-8) | Glycerol 3-phosphate + Menaquinone 8 => Dihydroxyacetone phosphate + Menaquinol 8 | cytosol | - | BWG_2013 and BWG_2014 and BWG_2015 | -
Dimethyl sulfoxide reductase (Menaquinol 8) (periplasm) | Dimethyl sulfoxide [periplasm] + Menaquinol 8 [cytosol] => Dimethyl sulfide [periplasm] + H2O [periplasm] + Menaquinone 8 [cytosol] | several | - | BWG_1686 and BWG_1687 | -
Hydrogenase (menaquinone8: 2 protons) (periplasm) | H2 [cytosol] + 2 H+ [cytosol] + Menaquinone 8 [cytosol] => 2 H+ [periplasm] + Menaquinol 8 [cytosol] | several | - | (BWG_0823 and BWG_0824 and BWG_0825) or (BWG_2712 and BWG_2713 and BWG_2714 and BWG_2715) | -
Nitrate reductase (Menaquinol-8) (periplasm) | 2 H+ [cytosol] + Menaquinol 8 [cytosol] + Nitrate [cytosol] => H2O [cytosol] + 2 H+ [periplasm] + Menaquinone 8 [cytosol] + Nitrite [cytosol] | several | - | (BWG_1288 and BWG_1289 and BWG_1053 and BWG_1052) or (BWG_1052 and BWG_1053 and BWG_1054 and BWG_1055) | -
NADH dehydrogenase (menaquinone-8 & 0 protons) | H+ + Menaquinone 8 + NADH => Menaquinol 8 + NAD+ | cytosol | - | BWG_0957 | -
quinol monooxygenase (menaquinol 8) | Menaquinol 8 + 2 O2 => 2 H+ + Menaquinone 8 + 2 Superoxide anion | cytosol | - | BWG_2742 | -
NADH dehydrogenase (menaquinone-8 & 3 protons) (periplasm) | 4 H+ [cytosol] + Menaquinone 8 [cytosol] + NADH [cytosol] => 3 H+ [periplasm] + Menaquinol 8 [cytosol] + NAD+ [cytosol] | several | 1.6.5.3 | BWG_2050 and BWG_2051 and BWG_2052 and BWG_2053 and BWG_2054 and BWG_2055 and BWG_2056 and BWG_2057 and BWG_2058 and BWG_2059 and BWG_2060 and BWG_2061 and BWG_2062 | -
Trimethylamine N-oxide reductase (menaquinol 8) | H+ + Menaquinol 8 + Trimethylamine N-oxide => H2O + Menaquinone 8 + trimethylamine | cytosol | - | BWG_1401 and BWG_1402 and BWG_1403 and BWG_1404 | -
NADPH Quinone Reductase (Menaquinone-8) | H+ + Menaquinone 8 + NADPH => Menaquinol 8 + NADP+ | cytosol | - | BWG_2741 | -
Trimethylamine N-oxide reductase (menaquinol 8) (periplasm) | H+ [periplasm] + Menaquinol 8 [cytosol] + Trimethylamine N-oxide [periplasm] => H2O [periplasm] + Menaquinone 8 [cytosol] + trimethylamine [periplasm] | several | - | (BWG_0850 and BWG_0851) or (BWG_1686 and BWG_1687) | -
Dimethyl sulfoxide reductase (Demethylmenaquinol 8) (periplasm) | 2-Demethylmenaquinol 8 [cytosol] + Dimethyl sulfoxide [periplasm] => 2-Demethylmenaquinone 8 [cytosol] + Dimethyl sulfide [periplasm] + H2O [periplasm] | several | - | BWG_1686 and BWG_1687 | -
glycerol-3-phosphate dehydrogenase (demethylmenaquinone-8) | 2-Demethylmenaquinone 8 + Glycerol 3-phosphate => 2-Demethylmenaquinol 8 + Dihydroxyacetone phosphate | cytosol | 1.1.99.5 | BWG_2013 and BWG_2014 and BWG_2015 | -
Trimethylamine N-oxide reductase (demethylmenaquinol 8) (periplasm) | 2-Demethylmenaquinol 8 [cytosol] + H+ [periplasm] + Trimethylamine N-oxide [periplasm] => 2-Demethylmenaquinone 8 [cytosol] + H2O [periplasm] + trimethylamine [periplasm] | several | - | (BWG_0850 and BWG_0851) or (BWG_1686 and BWG_1687) | -
Hydrogenase (Demethylmenaquinone-8: 2 protons) (periplasm) | 2-Demethylmenaquinone 8 [cytosol] + H2 [cytosol] + 2 H+ [cytosol] => 2-Demethylmenaquinol 8 [cytosol] + 2 H+ [periplasm] | several | 1.18.99.1 | (BWG_0823 and BWG_0824 and BWG_0825) or (BWG_2712 and BWG_2713 and BWG_2714 and BWG_2715) | -
NADH dehydrogenase (demethylmenaquinone-8 & 3 protons) (periplasm) | 2-Demethylmenaquinone 8 [cytosol] + 4 H+ [cytosol] + NADH [cytosol] => 2-Demethylmenaquinol 8 [cytosol] + 3 H+ [periplasm] + NAD+ [cytosol] | several | 1.6.5.3 | BWG_2050 and BWG_2051 and BWG_2052 and BWG_2053 and BWG_2054 and BWG_2055 and BWG_2056 and BWG_2057 and BWG_2058 and BWG_2059 and BWG_2060 and BWG_2061 and BWG_2062 | -
NADH dehydrogenase (demethylmenaquinone-8 & 0 protons) | 2-Demethylmenaquinone 8 + H+ + NADH => 2-Demethylmenaquinol 8 + NAD+ | cytosol | - | BWG_0957 | -
NADPH Quinone Reductase (2-Demethylmenaquinone-8) | 2-Demethylmenaquinone 8 + H+ + NADPH => 2-Demethylmenaquinol 8 + NADP+ | cytosol | - | BWG_2741 | -

Genes: BWG_3427, BWG_3428, BWG_3429, BWG_3422, BWG_3423, BWG_3424, BWG_3425, BWG_3426, BWG_3430, BWG_0036, BWG_0035, BWG_0034, BWG_0829, BWG_0830, BWG_0591, BWG_0592, BWG_0311, BWG_0312, BWG_0313, BWG_0314, BWG_1401, BWG_1402, BWG_1403, BWG_1404, BWG_1686, BWG_1687, BWG_3562, BWG_3563, BWG_1295, BWG_1296, BWG_1297, BWG_2013, BWG_2014, BWG_2015, BWG_3119, BWG_0117, BWG_0690, BWG_0823, BWG_0824, BWG_0825, BWG_2712, BWG_2713, BWG_2714, BWG_2715, BWG_2455, BWG_2456, BWG_2251, BWG_2458, BWG_2459, BWG_2460, BWG_1917, BWG_0957, BWG_2050, BWG_2051, BWG_2052, BWG_2053, BWG_2054, BWG_2055, BWG_2056, BWG_2057, BWG_2058, BWG_2059, BWG_2060, BWG_2061, BWG_2062, BWG_2741, BWG_3630, BWG_1417, BWG_1418, BWG_1288, BWG_1289, BWG_1053, BWG_1052, BWG_1054, BWG_1055, BWG_3057, BWG_3058, BWG_0724, BWG_2742, BWG_0580, BWG_0581, BWG_0582, BWG_0583, BWG_0850, BWG_0851, BWG_3464, BWG_0740, BWG_2346